bin_017 (David-Lee86/min-com-choc): UTP and CTP de novo biosynthesis
Organism: an organism or community that the file does not name
3 reactions and 2 genes.

1. ATP:nucleoside-diphosphate phosphatransferase (UDPKIN-RXN)
   ATP + UDP -> ADP + UTP  (cytosol)
   Genes: bin_017_contig6_230544_230966_-

2. UTP:ammonia ligase(ADP-forming) (CTPSYN-RXN)
   ATP + UTP + L-glutamine + H2O -> 2 H+ + ADP + phosphate + CTP + L-glutamate  (cytosol)

3. ATP:nucleoside-phosphate phosphotransferase (RXN-12002)
   ATP + UMP -> ADP + UDP  (cytosol)
   Genes: bin_017_contig6_357031_357876_-